A KEGG organism pathway
Organism: Brevundimonas sp. GW460-12-10-14-LB2 (Prokaryotes > Bacteria > Alphaproteobacteria > Brevundimonas)
Projected from a reference pathway through KEGG orthologs, so not all of it need apply to this organism.

[Reaction sequence 1]
(1) L-Aspartate => 4-Phospho-L-aspartate. ATP + L-Aspartate <=> ADP + 4-Phospho-L-aspartate (R00480, EC 2.7.2.4). Catalysed by aspartate kinase: A4249_14495.
(2) 4-Phospho-L-aspartate => L-Aspartate 4-semialdehyde. L-Aspartate 4-semialdehyde + Orthophosphate + NADP+ <=> 4-Phospho-L-aspartate + NADPH + H+ (R02291, EC 1.2.1.11). Catalysed by aspartate-semialdehyde dehydrogenase: A4249_12350, A4249_12695.
(3) L-Aspartate 4-semialdehyde <=> L-Homoserine. L-Homoserine + NAD+ <=> L-Aspartate 4-semialdehyde + NADH + H+ (R01773, EC 1.1.1.3). Catalysed by homoserine dehydrogenase: A4249_00005. Alternatively: L-Homoserine + NADP+ <=> L-Aspartate 4-semialdehyde + NADPH + H+ (R01775, EC 1.1.1.3). Catalysed by homoserine dehydrogenase: A4249_00005.
(4) L-Homoserine => O-Phospho-L-homoserine. ATP + L-Homoserine <=> ADP + O-Phospho-L-homoserine (R01771, EC 2.7.1.39). Catalysed by homoserine kinase type II: A4249_00010.
(5) O-Phospho-L-homoserine => L-Threonine. O-Phospho-L-homoserine + H2O <=> L-Threonine + Orthophosphate (R01466, EC 4.2.3.1). Catalysed by threonine synthase: A4249_00020.

[Reaction sequence 2]
(1) Glycine + Lipoylprotein <=> [Protein]-S8-aminomethyldihydrolipoyllysine + CO2 (R03425, EC 1.4.4.2). Catalysed by glycine cleavage system P protein (glycine dehydrogenase) subunit 1: A4249_09340; glycine cleavage system P protein (glycine dehydrogenase) subunit 2: A4249_09345.
(2) [Protein]-S8-aminomethyldihydrolipoyllysine + Tetrahydrofolate <=> Dihydrolipoylprotein + 5,10-Methylenetetrahydrofolate + Ammonia (R04125, EC 2.1.2.10). Catalysed by glycine cleavage system T protein (aminomethyltransferase): gcvT (A4249_09330).
(3) Dihydrolipoylprotein => Lipoylprotein. Dihydrolipoylprotein + NAD+ <=> Lipoylprotein + NADH + H+ (R03815, EC 1.8.1.4). Catalysed by dihydrolipoyl dehydrogenase: A4249_12120, A4249_03095, A4249_13190, A4249_04955.
(4) From the substrate of step 2: Glycine + Tetrahydrofolate => Ammonia + 5,10-Methylenetetrahydrofolate. Glycine + Tetrahydrofolate + NAD+ <=> 5,10-Methylenetetrahydrofolate + Ammonia + CO2 + NADH + H+ (R01221, EC 1.4.1.27). Catalysed by glycine cleavage system P protein (glycine dehydrogenase) subunit 1: A4249_09340; glycine cleavage system P protein (glycine dehydrogenase) subunit 2: A4249_09345; dihydrolipoyl dehydrogenase: A4249_12120, A4249_03095, A4249_13190, A4249_04955; glycine cleavage system T protein (aminomethyltransferase): gcvT; glycine cleavage system H protein: A4249_09335.

[Reaction sequence 3]
(1) L-Serine + L-Homocysteine => L-Cystathionine. L-Serine + L-Homocysteine <=> L-Cystathionine + H2O (R01290, EC 4.2.1.22). Catalysed by cystathionine beta-synthase: A4249_08325.
(2) L-Cystathionine <=> L-Cysteine. L-Cystathionine + H2O <=> L-Cysteine + Ammonia + 2-Oxobutanoate (R01001, EC 4.4.1.1). Catalysed by cystathionine gamma-lyase: A4249_08320.

[Reaction sequence 4 (genes listed for only part of it)]
(1) 3-Phospho-D-glycerate <=> 3-Phosphonooxypyruvate. 3-Phospho-D-glycerate + NAD+ <=> 3-Phosphonooxypyruvate + NADH + H+ (R01513, EC 1.1.1.95). Catalysed by D-3-phosphoglycerate dehydrogenase / 2-oxoglutarate reductase: A4249_08960.
(2) 3-Phosphonooxypyruvate <=> O-Phospho-L-serine. O-Phospho-L-serine + 2-Oxoglutarate <=> 3-Phosphonooxypyruvate + L-Glutamate (R04173, EC 2.6.1.52). Catalysed by phosphoserine aminotransferase: A4249_10085.
(3) O-Phospho-L-serine => L-Serine. Reaction R00582. No gene is listed for this step.

[Further reactions]
Glycine <=> L-Serine. 5,10-Methylenetetrahydrofolate + Glycine + H2O <=> Tetrahydrofolate + L-Serine (R00945, EC 2.1.2.1). Catalysed by glycine hydroxymethyltransferase: glyA (A4249_06045).
L-Serine => Pyruvate. L-Serine <=> Pyruvate + Ammonia (R00220, EC 4.3.1.19). Catalysed by threonine dehydratase: A4249_13260, A4249_11390, A4249_00615.
L-Threonine <=> Glycine. L-Threonine <=> Glycine + Acetaldehyde (R00751, EC 4.1.2.48). Catalysed by threonine aldolase: A4249_04135.
Glycine <=> L-2-Amino-3-oxobutanoic acid. Acetyl-CoA + Glycine <=> CoA + L-2-Amino-3-oxobutanoic acid (R00371, EC 2.3.1.29). Catalysed by glycine C-acetyltransferase: A4249_02505.
Aminoacetone => Methylglyoxal. Aminoacetone + H2O + Oxygen <=> Methylglyoxal + Ammonia + Hydrogen peroxide (R02529, EC 1.4.3.4). Catalysed by monoamine oxidase: A4249_15000.
Glycine => 5-Aminolevulinate. Succinyl-CoA + Glycine <=> 5-Aminolevulinate + CoA + CO2 (R00830, EC 2.3.1.37). Catalysed by 5-aminolevulinate synthase: A4249_06055.
Glycine <=> L-Allothreonine. L-Allothreonine <=> Glycine + Acetaldehyde (R06171, EC 4.1.2.48). Catalysed by threonine aldolase: A4249_04135.
L-Threonine => 2-Oxobutanoate. L-Threonine <=> 2-Oxobutanoate + Ammonia (R00996, EC 4.3.1.19). Catalysed by threonine dehydratase: A4249_13260, A4249_11390, A4249_00615.
L-Threonine => L-2-Amino-3-oxobutanoic acid. L-Threonine + NAD+ <=> L-2-Amino-3-oxobutanoic acid + NADH + H+ (R01465, EC 1.1.1.103). Catalysed by threonine 3-dehydrogenase: tdh (A4249_02510).
L-Serine => L-Cysteine. L-Serine + Hydrogen sulfide <=> L-Cysteine + H2O (R00891, EC 4.2.1.22). Catalysed by cystathionine beta-synthase: A4249_08325.
L-Serine => L-Tryptophan. L-Serine + Indoleglycerol phosphate <=> L-Tryptophan + D-Glyceraldehyde 3-phosphate + H2O (R02722, EC 4.2.1.20). Catalysed by tryptophan synthase alpha chain: trpA (A4249_11325); tryptophan synthase beta chain: A4249_11335.
D-Glycerate => 3-Phospho-D-glycerate. ATP + D-Glycerate <=> ADP + 3-Phospho-D-glycerate (R01514, EC 2.7.1.31). Catalysed by D-glycerate 3-kinase: A4249_13450.
2-Phospho-D-glycerate <=> 3-Phospho-D-glycerate (R01518, EC 5.4.2.11). Catalysed by 2,3-bisphosphoglycerate-dependent phosphoglycerate mutase: gpmA (A4249_15390).

Name of this pathway: Glycine, serine and threonine metabolism - Brevundimonas sp. GW460-12-10-14-LB2
KEGG pathway brg00260
Class: Metabolism > Amino acid metabolism

[Modules complete in this genome]
Cysteine biosynthesis, homocysteine + serine => cysteine (M00338)
Threonine biosynthesis, aspartate => homoserine => threonine (M00018)
Glycine cleavage system (M00621)
